ABC transporters - Rhizobium sp. N731
KEGG pathway rhx02010
Organism: Rhizobium sp. N731 (Prokaryotes > Bacteria > Alphaproteobacteria > Rhizobium)
The steps and any description are KEGG's general ones. This genome's genes are matched to them by orthology.
Class: Environmental Information Processing > Membrane transport

The ATP-binding cassette (ABC) transporters form one of the largest known protein families, and are widespread in bacteria, archaea, and eukaryotes. They couple ATP hydrolysis to active transport of a wide variety of substrates such as ions, sugars, lipids, sterols, peptides, proteins, and drugs. The structure of a prokaryotic ABC transporter usually consists of three components; typically two integral membrane proteins each having six transmembrane segments, two peripheral proteins that bind and hydrolyze ATP, and a periplasmic (or lipoprotein) substrate-binding protein. Many of the genes for the three components form operons as in fact observed in many bacterial and archaeal genomes. On the other hand, in a typical eukaryotic ABC transporter, the membrane spanning protein and the ATP-binding protein are fused, forming a multi-domain protein with the membrane-spanning domain (MSD) and the nucleotide-binding domain (NBD).

Interactions and regulation (reference wiring, genes placed by orthology):
* Sulfate/Thiosulfate is linked to the complex of cysA + cysW + cysT (relation type not given).
* Orthophosphate is linked to the complex of pstB + pstA + pstC + AMK02_CH00538 [pstS] (relation type not given).
* Nitrate/Nitrite/Cyanate is linked to the complex of nrtCD + nrtB + nrtA (relation type not given).
* Orthophosphoric monoester is linked to the complex of phnC + phnE/AMK02_CH00164 [phnE] + phnD (relation type not given).
* Lipopolysaccharide is linked to the complex of AMK02_CH00792 [wzt] + AMK02_CH00791 [wzm] (relation type not given).
* Taurine is linked to the complex of tauB + tauC + tauA (relation type not given).
* Alkanesulfonate is linked to the complex of AMK02_PD00261 [ssuB] + AMK02_PD00262 [ssuC] + AMK02_PD00260 [ssuA] (relation type not given).
* Octopine/Nopaline is linked to the complex of occP-1/occP-2 + occQ-1/nocQ/occQ-2 + occM-1/nocM-1/occM-2 + occT-1/nocT/occT-2 (relation type not given).
* Lipo-oligosaccharide is linked to the complex of nodI + nodJ (relation type not given).
* Fe3+ is linked to the complex of fbpC-1/fbpC-2/AMK02_CH02814 [afuC] + fbpB-1/fbpB-2/AMK02_CH02815 [afuB] + fbpA group (fbpA, AMK02_CH02188 [afuA], AMK02_CH02189 [afuA], AMK02_CH02816 [afuA], AMK02_CH03700 [afuA]) (relation type not given).
* Molybdate is linked to the complex of modC + modB + modA (relation type not given).
* L-Cystine is linked to the complex of tcyC + tcyB + tcyA (relation type not given).
* L-Amino acid is linked to the complex of aapP/bztD + aapM/bztC + aapQ/bztB + aapJ/bztA (relation type not given).
* L-Cystine is linked to the complex of AMK02_PE00230 [tcyN] + AMK02_PE00233 [tcyM] + AMK02_PE00232 [tcyL] + AMK02_PE00231 [tcyK] (relation type not given).
* Lipoprotein is linked to the complex of lolD + lolC (relation type not given).
* Putrescine is linked to the complex of potI + potG + potF + potH (relation type not given).
* Lipopolysaccharide is linked to the complex of AMK02_CH00421 [lptB] + AMK02_CH01509 [lptG] + AMK02_CH01510 [lptF] (relation type not given).
* Heme is linked to the complex of ccmA + ccmB + ccmC (relation type not given).
* Maltose/Maltodextrin is linked to thuK group (thuK, AMK02_CH00088 [malK], AMK02_CH02132 [malK], AMK02_CH02748 [malK], AMK02_CH02994 [malK], AMK02_CH03801 [malK], AMK02_CH03964 [malK], AMK02_PD00244 [malK], AMK02_PE00391 [malK], AMK02_PE00399 [malK], AMK02_CH01774 [msmX], AMK02_CH02111 [msmX], AMK02_CH02532 [msmX], AMK02_CH02609 [msmX], AMK02_CH02610 [msmX], AMK02_CH03463 [msmX], AMK02_CH03828 [msmX], AMK02_PA00107 [msmX], AMK02_PB00047 [msmX], AMK02_PB00179 [msmX], AMK02_PB00282 [msmX], AMK02_PD00031 [msmX], AMK02_PD00103 [msmX], AMK02_PD00272 [msmX], AMK02_PD00441 [msmX], AMK02_PE00114 [msmX], AMK02_PE00129 [msmX], AMK02_PE00258 [msmX], AMK02_PE00374 [msmX]) (relation type not given).
* Betaine/Choline/L-Proline is linked to the complex of AMK02_CH02117 [proV] group (AMK02_CH02117 [proV], AMK02_CH03176 [proV], AMK02_PD00334 [proV], AMK02_PD00352 [proV]) + AMK02_CH02116 [proW] group (AMK02_CH02116 [proW], AMK02_CH03175 [proW], AMK02_PD00332 [proW], AMK02_PD00333 [proW], AMK02_PD00351 [proW]) + AMK02_CH02115 [proX] group (AMK02_CH02115 [proX], AMK02_CH02570 [proX], AMK02_CH03174 [proX], AMK02_PD00335 [proX], AMK02_PD00350 [proX]) (relation type not given).
* Betaine/Choline/L-Proline is linked to the complex of AMK02_CH00500 [opuA] + AMK02_CH00499 [opuBD]/AMK02_CH00501 [opuBD] + AMK02_CH00502 [opuC] (relation type not given).
* Galactose oligosaccharide/Cyclomaltodextrin/Maltodextrin is linked to thuK group (relation type not given).
* L-Valine/L-Leucine/L-Isoleucine is linked to the complex of livF-1 group (livF-1, livF-2, AMK02_CH02038 [livF], AMK02_CH03552 [livF]) + livG-1 group (livG-1, livG-2, AMK02_CH02037 [livG], AMK02_CH03551 [livG]) + livM-1 group (livM-1, livM-2, AMK02_CH02036 [livM], AMK02_CH03550 [livM]) + livH-1 group (livH-1, livH-2, AMK02_CH01524 [livH], AMK02_CH02035 [livH], AMK02_CH03549 [livH]) + AMK02_CH02034 [livK] group (AMK02_CH02034 [livK], AMK02_CH02339 [livK], AMK02_CH03182 [livK], AMK02_CH03403 [livK], AMK02_CH03548 [livK], AMK02_PE00287 [livK]) (relation type not given).
* Melibiose/Raffinose/Isomaltotriose is linked to the complex of AMK02_CH01774 [msmX] group (AMK02_CH01774 [msmX], AMK02_CH02111 [msmX], AMK02_CH02532 [msmX], AMK02_CH02609 [msmX], AMK02_CH02610 [msmX], AMK02_CH03463 [msmX], AMK02_CH03828 [msmX], AMK02_PA00107 [msmX], AMK02_PB00047 [msmX], AMK02_PB00179 [msmX], AMK02_PB00282 [msmX], AMK02_PD00031 [msmX], AMK02_PD00103 [msmX], AMK02_PD00272 [msmX], AMK02_PD00441 [msmX], AMK02_PE00114 [msmX], AMK02_PE00129 [msmX], AMK02_PE00258 [msmX], AMK02_PE00374 [msmX]) + AMK02_CH01594 [msmG] group (AMK02_CH01594 [msmG], AMK02_CH02110 [msmG], AMK02_CH02996 [msmG], AMK02_PA00108 [msmG], AMK02_PB00048 [msmG], AMK02_PD00033 [msmG]) + AMK02_CH01593 [msmF] group (AMK02_CH01593 [msmF], AMK02_CH02109 [msmF], AMK02_CH02997 [msmF], AMK02_PA00109 [msmF], AMK02_PB00049 [msmF], AMK02_PD00034 [msmF]) + AMK02_CH01592 [msmE] group (AMK02_CH01592 [msmE], AMK02_CH02108 [msmE], AMK02_CH02998 [msmE], AMK02_PA00110 [msmE], AMK02_PB00050 [msmE], AMK02_PD00035 [msmE]) (relation type not given).
* Lactose/L-Arabinose is linked to the complex of AMK02_PA00133 [lacK] + AMK02_PA00134 [lacG] + AMK02_PA00135 [lacF] + AMK02_PA00136 [lacE] (relation type not given).
* Mannitol/D-Sorbitol is linked to the complex of thuK group + AMK02_CH03802 [smoG] + AMK02_CH03803 [smoF] + AMK02_CH03804 [smoE]/AMK02_PB00305 [smoE] (relation type not given).
* D-Methionine is linked to the complex of metN + metI + metQ (relation type not given).
* Urea is linked to the complex of AMK02_CH03394 [urtE] + AMK02_CH03396 [urtD] + AMK02_CH03397 [urtC] + AMK02_CH03398 [urtB] + AMK02_CH03399 [urtA] (relation type not given).
* Sucrose/Maltose/alpha,alpha-Trehalose is linked to the complex of aglE + aglK group (aglK, AMK02_CH01774 [msmX], AMK02_CH02111 [msmX], AMK02_CH02532 [msmX], AMK02_CH02609 [msmX], AMK02_CH02610 [msmX], AMK02_CH03463 [msmX], AMK02_CH03828 [msmX], AMK02_PA00107 [msmX], AMK02_PB00047 [msmX], AMK02_PB00179 [msmX], AMK02_PB00282 [msmX], AMK02_PD00031 [msmX], AMK02_PD00103 [msmX], AMK02_PD00272 [msmX], AMK02_PD00441 [msmX], AMK02_PE00114 [msmX], AMK02_PE00129 [msmX], AMK02_PE00258 [msmX], AMK02_PE00374 [msmX]) + aglG + aglF (relation type not given).
* Digalacturonate is linked to the complex of AMK02_CH02131 [aguG]/AMK02_PD00242 [aguG] + AMK02_CH02130 [aguF]/AMK02_PD00243 [aguF] + AMK02_CH02129 [aguE]/AMK02_PD00248 [aguE] (relation type not given).
* Oligopeptide is linked to the complex of oppF + oppD + oppC + oppB + oppA (relation type not given).
* Dipeptide/Heme/5-Aminolevulinate is linked to the complex of dppF + dppD + dppC + dppB + dppA (relation type not given).
* alpha,alpha-Trehalose/Maltose is linked to the complex of AMK02_CH00088 [malK] group (thuK, AMK02_CH00088 [malK], AMK02_CH02132 [malK], AMK02_CH02748 [malK], AMK02_CH02994 [malK], AMK02_CH03801 [malK], AMK02_CH03964 [malK], AMK02_PD00244 [malK], AMK02_PE00391 [malK], AMK02_PE00399 [malK]) + thuG + thuF + thuE (relation type not given).
* Cellobiose is linked to AMK02_CH01774 [msmX] group (relation type not given).
* alpha-1,5-L-Arabinobiose/alpha-1,5-L-Arabinotriose/alpha-1,5-L-Arabinotetraose is linked to AMK02_CH01774 [msmX] group (relation type not given).
* Chitobiose is linked to AMK02_CH01774 [msmX] group (relation type not given).
* Phospholipid is linked to the complex of AMK02_CH02419 [mlaF] + AMK02_CH02420 [mlaE] + AMK02_CH02418 [mlaD] (relation type not given).
* Fe(III)hydroxamate is linked to the complex of fhuD + fhuB + fhuC (relation type not given).
* D-Glucose/D-Mannose is linked to the complex of AMK02_CH01774 [msmX] group + AMK02_CH01773 [gtsC] group (AMK02_CH01773 [gtsC], AMK02_CH02533 [gtsC], AMK02_CH03829 [gtsC], AMK02_PB00281 [gtsC]) + AMK02_CH01772 [gtsB] group (AMK02_CH01772 [gtsB], AMK02_CH02534 [gtsB], AMK02_CH03830 [gtsB], AMK02_PB00280 [gtsB]) + AMK02_CH01771 [gtsA] group (AMK02_CH01771 [gtsA], AMK02_CH02535 [gtsA], AMK02_CH03831 [gtsA], AMK02_PB00279 [gtsA]) (relation type not given).
* Adenosine/Inosine/Uridine is linked to the complex of AMK02_CH00193 [bmpA]/AMK02_CH02146 [bmpA] + AMK02_CH00196 [nupC]/AMK02_CH02145 [nupC] + AMK02_CH00194 [nupA]/AMK02_CH02143 [nupA] + AMK02_CH00195 [nupB]/AMK02_CH02144 [nupB] (relation type not given).
* Zinc cation is linked to the complex of znuC + znuB + znuA/AMK02_PD00118 [znuA] (relation type not given).
* L-Arabinose is linked to the complex of araG + araH + araF (relation type not given).
* D-Xylose is linked to the complex of AMK02_CH03266 [xylG]/AMK02_PB00311 [xylG] + xylH/AMK02_PB00310 [xylH] + xylF/AMK02_PB00312 [xylF] (relation type not given).
* AI-2/D-Ribose/D-Xylose is linked to the complex of rbsA-1 group (rbsA-1, AMK02_CH00507 [rbsA], AMK02_CH00650 [rbsA], AMK02_CH03765 [rbsA], AMK02_PB00218 [rbsA], AMK02_PB00244 [rbsA], AMK02_PC00116 [rbsA], AMK02_PC00154 [rbsA], AMK02_PD00165 [rbsA], AMK02_PD00426 [rbsA]) + rbsC-1 group (rbsC-1, rbsC-2, AMK02_CH00506 [rbsC], AMK02_CH03282 [rbsC], AMK02_CH03764 [rbsC], AMK02_PB00219 [rbsC], AMK02_PB00245 [rbsC], AMK02_PB00246 [rbsC], AMK02_PC00117 [rbsC], AMK02_PC00118 [rbsC], AMK02_PC00155 [rbsC], AMK02_PC00156 [rbsC], AMK02_PD00164 [rbsC], AMK02_PD00427 [rbsC], AMK02_PD00428 [rbsC]) + rbsB-1 group (rbsB-1, rbsB-2, AMK02_CH00508 [rbsB], AMK02_CH03285 [rbsB], AMK02_CH03763 [rbsB], AMK02_PB00220 [rbsB], AMK02_PB00243 [rbsB], AMK02_PC00115 [rbsB], AMK02_PC00131 [rbsB], AMK02_PC00144 [rbsB], AMK02_PC00153 [rbsB], AMK02_PD00166 [rbsB], AMK02_PD00425 [rbsB]) (relation type not given).
* D-Galactofuranose is linked to the complex of AMK02_CH02147 [ytfQ] + AMK02_CH02148 [ytfR] + AMK02_CH02149 [ytfT]/AMK02_CH02150 [ytfT] (relation type not given).
* Biotin is linked to the complex of bioN + bioM + bioY (relation type not given).
* D-Fructose is linked to the complex of AMK02_CH00485 [frcA] + AMK02_CH00484 [frcC] + AMK02_CH00483 [frcB] (relation type not given).
* D-Rhamnose is linked to the complex of rbsA-2 + AMK02_PE00298 [rhaQ] + AMK02_PE00299 [rhaP] + AMK02_PE00301 [rhaS] (relation type not given).
* Erythritol is linked to the complex of rbsA-3 + rbsC-3 + rbsB-3 (relation type not given).
* Biotin is linked to bioY (relation type not given).
* sn-Glycerol 3-phosphate is linked to the complex of ugpC-1/ugpC-2/ugpC-3 + ugpE-1/ugpE-2/ugpE-3 + ugpA-1/ugpA-2/ugpA-3 + ugpB-1/ugpB-2/ugpB-3 (relation type not given).
* myo-Inositol is linked to the complex of AMK02_CH04112 [inositol transport system ATP-binding protein] + AMK02_CH04113 [inositol transport system permease protein] + AMK02_CH02731 [inositol transport system substrate-binding protein]/AMK02_CH04111 [inositol transport system substrate-binding protein]/AMK02_PD00251 [inositol transport system substrate-binding protein] (relation type not given).
* Inositol 1-phosphate is linked to the complex of AMK02_PA00118 [inoK] + AMK02_PA00119 [inoG] + AMK02_PA00120 [inoF] + AMK02_PA00121 [inoE] (relation type not given).
* Glycerol is linked to the complex of AMK02_PA00019 [glpS] + AMK02_PA00022 [glpQ] + AMK02_PA00021 [glpP] + AMK02_PA00024 [glpV] + AMK02_PA00020 [glpT] (relation type not given).

Genes:
* cysP (AMK02_PE00269): sulfate uptake ABC transporter substrate-binding protein CysP [K23163]
* cysT (AMK02_PE00268): sulfate ABC transporter permease protein CysT [K02046]
* cysW (AMK02_PE00267): sulfate ABC transporter permease protein CysW [K02047]
* cysA (AMK02_PE00266): sulfate ABC transporter ATP-binding protein CysA [K02045; EC 7.3.2.3]
* nrtA (AMK02_PD00399): nitrate ABC transporter substrate-binding protein NrtA [K15576]
* nrtB (AMK02_PD00400): nitrate ABC transporter permease protein NrtB [K15577]
* nrtCD (AMK02_PD00401): nitrate ABC transporter ATP-binding protein NrtCD [K15578; EC 7.3.2.4]
* tauA (AMK02_PB00021): taurine ABC transporter substrate-binding protein TauA [K15551]
* tauC (AMK02_PB00019): taurine ABC transporter permease protein TauC [K15552]
* tauB (AMK02_PB00020): taurine ABC transporter ATP-binding protein TauB [K10831; EC 7.6.2.7]
* AMK02_PD00260: nitrate/sulfonate ABC transporter substrate-binding protein [K15553]
* AMK02_PD00262: nitrate/sulfonate ABC transporter permease protein [K15554]
* AMK02_PD00261: nitrate/sulfonate ABC transporter ATP-binding protein [K15555; EC 7.6.2.14]
* modA (AMK02_CH04207): molybdenum ABC transporter substrate-binding protein ModA [K02020]
* modB (AMK02_CH04208): molybdenum ABC transporter permease protein ModB [K02018]
* modC (AMK02_CH04209): molybdenum ABC transporter ATP-binding protein ModC [K02017; EC 7.3.2.5]
* AMK02_CH02188: ABC transporter substrate-binding protein [K02012]
* AMK02_CH02189: ABC transporter substrate-binding protein [K02012]
* AMK02_CH02816: ABC transporter substrate-binding protein [K02012]
* AMK02_CH03700: ABC transporter substrate-binding protein [K02012]
* fbpA (AMK02_CH04182): Fe(3+) ABC transporter substrate-binding protein FbpA [K02012]
* fbpB-1 (AMK02_CH02187): Fe(3+) ABC transporter permease protein FbpB 1 [K02011]
* AMK02_CH02815: ABC transporter permease protein [K02011]
* fbpB-2 (AMK02_CH04183): Fe(3+) ABC transporter permease protein FbpB 2 [K02011]
* fbpC-1 (AMK02_CH02186): Fe(3+) ABC transporter ATP-binding protein FbpC 1 [K02010; EC 7.2.2.7]
* AMK02_CH02814: ABC transporter ATP-binding protein [K02010; EC 7.2.2.7]
* fbpC-2 (AMK02_CH04184): Fe(3+) ABC transporter ATP-binding protein FbpC 2 [K02010; EC 7.2.2.7]
* potF (AMK02_CH00758): prutescine ABC transporter substrate-binding protein PotF [K11073]
* potI (AMK02_CH00761): prutescine ABC transporter permease protein PotI [K11074]
* potH (AMK02_CH00760): prutescine ABC transporter permease protein PotH [K11075]
* potG (AMK02_CH00759): prutescine ABC transporter ATP-binding protein PotG [K11076; EC 7.6.2.16]
* AMK02_CH02115: proline/glycine betaine ABC transporter substrate-binding protein [K02002]
* AMK02_CH02570: proline/glycine betaine ABC transporter substrate-binding protein [K02002]
* AMK02_CH03174: proline/glycine betaine/choline ABC transporter substrate-binding protein [K02002]
* AMK02_PD00335: proline/glycine betaine ABC transporter substrate-binding protein [K02002]
* AMK02_PD00350: proline/glycine betaine ABC transporter substrate-binding protein [K02002]
* AMK02_CH02116: ABC transporter permease protein [K02001]
* AMK02_CH03175: proline/glycine betaine/choline ABC transporter permease protein [K02001]
* AMK02_PD00332: proline/glycine betaine ABC transporter permease protein [K02001]
* AMK02_PD00333: proline/glycine betaine ABC transporter permease protein [K02001]
* AMK02_PD00351: proline/glycine betaine ABC transporter permease protein [K02001]
* AMK02_CH02117: proline/glycine betaine ABC transporter ATP-binding protein [K02000; EC 7.6.2.9]
* AMK02_CH03176: proline/glycine betaine/choline ABC transporter ATP-binding protein [K02000; EC 7.6.2.9]
* AMK02_PD00334: proline/glycine betaine ABC transporter ATP-binding protein [K02000; EC 7.6.2.9]
* AMK02_PD00352: proline/glycine betaine ABC transporter ATP-binding protein [K02000; EC 7.6.2.9]
* AMK02_CH00502: ABC transporter substrate-binding protein [K05845]
* AMK02_CH00499: ABC transporter permease protein [K05846]
* AMK02_CH00501: ABC transporter permease protein [K05846]
* AMK02_CH00500: ABC transporter ATP-binding protein [K05847; EC 7.6.2.9]
* AMK02_CH00088: sugar ABC transporter ATP-binding protein [K10111; EC 7.5.2.-]
* AMK02_CH02132: sn-glycerol-3-phosphate ABC transporter ATP-binding protein [K10111; EC 7.5.2.-]
* AMK02_CH02748: sugar ABC transporter ATP-binding protein [K10111; EC 7.5.2.-]
* AMK02_CH02994: sugar ABC transporter ATP-binding protein [K10111; EC 7.5.2.-]
* AMK02_CH03801: sugar ABC transporter ATP-binding protein [K10111; EC 7.5.2.-]
* AMK02_CH03964: sn-glycerol-3-phosphate ABC transporter ATP-binding protein [K10111; EC 7.5.2.-]
* thuK (AMK02_PD00156): trehalose/maltose ABC transporter ATP-binding protein [K10111; EC 7.5.2.-]
* AMK02_PD00244: sn-glycerol-3-phosphate ABC transporter ATP-binding protein [K10111; EC 7.5.2.-]
* AMK02_PE00391: sugar ABC transporter ATP-binding protein [K10111; EC 7.5.2.-]
* AMK02_PE00399: ABC transporter ATP-binding protein [K10111; EC 7.5.2.-]
* AMK02_CH01774: sn-glycerol-3-phosphate ABC transporter ATP-binding protein [K10112; EC 7.5.2.-]
* AMK02_CH02111: sn-glycerol-3-phosphate ABC transporter ATP-binding protein [K10112; EC 7.5.2.-]
* AMK02_CH02532: ABC transporter ATP-binding protein [K10112; EC 7.5.2.-]
* AMK02_CH02609: sn-glycerol-3-phosphate ABC transporter ATP-binding protein [K10112; EC 7.5.2.-]
* AMK02_CH02610: sn-glycerol-3-phosphate ABC transporter ATP-binding protein [K10112; EC 7.5.2.-]
* AMK02_CH03463: sn-glycerol-3-phosphate ABC transporter ATP-binding protein [K10112; EC 7.5.2.-]
* AMK02_CH03828: sn-glycerol-3-phosphate ABC transporter ATP-binding protein [K10112; EC 7.5.2.-]
* AMK02_PA00107: sugar ABC transporter ATP-binding protein [K10112; EC 7.5.2.-]
* AMK02_PB00047: sugar ABC transporter ATP-binding protein [K10112; EC 7.5.2.-]
* AMK02_PB00179: sn-glycerol-3-phosphate ABC transporter ATP-binding protein [K10112; EC 7.5.2.-]
* AMK02_PB00282: sn-glycerol-3-phosphate ABC transporter ATP-binding protein [K10112; EC 7.5.2.-]
* AMK02_PD00031: sugar ABC transporter ATP-binding protein [K10112; EC 7.5.2.-]
* AMK02_PD00103: sn-glycerol-3-phosphate ABC transporter ATP-binding protein [K10112; EC 7.5.2.-]
* AMK02_PD00272: sugar ABC transporter ATP-binding protein [K10112; EC 7.5.2.-]
* AMK02_PD00441: sn-glycerol-3-phosphate ABC transporter ATP-binding protein [K10112; EC 7.5.2.-]
* AMK02_PE00114: sn-glycerol-3-phosphate ABC transporter ATP-binding protein [K10112; EC 7.5.2.-]
* AMK02_PE00129: sn-glycerol-3-phosphate ABC transporter ATP-binding protein [K10112; EC 7.5.2.-]
* AMK02_PE00258: sn-glycerol-3-phosphate ABC transporter ATP-binding protein [K10112; EC 7.5.2.-]
* AMK02_PE00374: sn-glycerol-3-phosphate ABC transporter ATP-binding protein [K10112; EC 7.5.2.-]
* AMK02_CH01592: sugar ABC transporter substrate-binding protein [K10117]
* AMK02_CH02108: sugar ABC transporter substrate-binding protein [K10117]
* AMK02_CH02998: sugar ABC transporter substrate-binding protein [K10117]
* AMK02_PA00110: sugar ABC transporter substrate-binding protein [K10117]
* AMK02_PB00050: sugar ABC transporter substrate-binding protein [K10117]
* AMK02_PD00035: sugar ABC transporter substrate-binding protein [K10117]
* AMK02_CH01593: ABC transporter permease protein [K10118]
* AMK02_CH02109: sugar ABC transporter permease protein [K10118]
* AMK02_CH02997: ABC transporter permease protein [K10118]
* AMK02_PA00109: sugar ABC transporter permease protein [K10118]
* AMK02_PB00049: ABC transporter permease protein [K10118]
* AMK02_PD00034: ABC transporter permease protein [K10118]
* AMK02_CH01594: sugar ABC transporter permease protein [K10119]
* AMK02_CH02110: sugar ABC transporter permease protein [K10119]
* AMK02_CH02996: sugar ABC transporter permease protein [K10119]
* AMK02_PA00108: sugar ABC transporter permease protein [K10119]
* AMK02_PB00048: sugar ABC transporter permease protein [K10119]
* AMK02_PD00033: sugar ABC transporter permease protein [K10119]
* AMK02_PA00136: sugar ABC transporter substrate-binding protein [K10188]
* AMK02_PA00135: sugar ABC transporter permease protein [K10189]
* AMK02_PA00134: sugar ABC transporter permease protein [K10190]
* AMK02_PA00133: sugar ABC transporter ATP-binding protein [K10191]
* AMK02_CH03804: sugar ABC transporter substrate-binding protein [K10227]
* AMK02_PB00305: sugar ABC transporter substrate-binding protein [K10227]
* AMK02_CH03803: ABC transporter permease protein [K10228]
* AMK02_CH03802: sugar ABC transporter permease protein [K10229]
* aglE (AMK02_CH00738): alpha-glucoside ABC transporter substrate-binding protein AglE [K10232]
* aglF (AMK02_CH00739): alpha-glucoside ABC transporter permease protein AglF [K10233]
* aglG (AMK02_CH00740): alpha-glucoside ABC transporter permease protein AglG [K10234]
* aglK (AMK02_CH00742): alpha-glucoside ABC transporter ATP-binding protein AglK [K10235]
* AMK02_CH02129: sugar ABC transporter substrate-binding protein [K17241]
* AMK02_PD00248: sugar ABC transporter substrate-binding protein [K17241]
* AMK02_CH02130: ABC transporter permease protein [K17242]
* AMK02_PD00243: sugar ABC transporter permease protein [K17242]
* AMK02_CH02131: ABC transporter permease protein [K17243]
* AMK02_PD00242: ABC transporter permease protein [K17243]
* thuE (AMK02_PD00159): trehalose/maltose ABC transporter substrate-binding protein [K10236]
* thuF (AMK02_PD00158): trehalose/maltose ABC transporter permease protein [K10237]
* thuG (AMK02_PD00157): trehalose/maltose ABC transporter permease protein [K10238]
* AMK02_CH03255: sugar ABC transporter substrate-binding protein [K10546]
* AMK02_CH03253: sugar ABC transporter permease protein [K10547]
* AMK02_CH03254: sugar ABC transporter ATP-binding protein [K10548; EC 7.5.2.-]
* AMK02_CH02418: ABC transporter substrate-binding protein [K02067]
* AMK02_CH02420: sulfate transporter/antisigma-factor antagonist STAS domain-containing protein [K02066]
* AMK02_CH02419: ABC transporter ATP-binding protein [K02065]
* AMK02_CH00193: ABC-type basic membrane lipoprotein [K07335]
* AMK02_CH02146: ABC-type basic membrane lipoprotein [K07335]
* AMK02_CH00195: sugar ABC transporter permease protein [K23535]
* AMK02_CH02144: sugar ABC transporter permease protein [K23535]
* AMK02_CH00196: sugar ABC transporter permease protein [K23536]
* AMK02_CH02145: sugar ABC transporter permease protein [K23536]
* AMK02_CH00194: sugar ABC transporter ATP-binding protein [K23537]
* AMK02_CH02143: sugar ABC transporter ATP-binding protein [K23537]
* AMK02_CH01771: sugar ABC transporter substrate-binding protein [K17315]
* AMK02_CH02535: ABC transporter substrate-binding protein [K17315]
* AMK02_CH03831: sugar ABC transporter substrate-binding protein [K17315]
* AMK02_PB00279: sugar ABC transporter substrate-binding protein [K17315]
* AMK02_CH01772: ABC transporter permease protein [K17316]
* AMK02_CH02534: ABC transporter permease protein [K17316]
* AMK02_CH03830: ABC transporter permease protein [K17316]
* AMK02_PB00280: ABC transporter permease protein [K17316]
* AMK02_CH01773: sugar ABC transporter permease protein [K17317]
* AMK02_CH02533: ABC transporter permease protein [K17317]
* AMK02_CH03829: sugar ABC transporter permease protein [K17317]
* AMK02_PB00281: sugar ABC transporter permease protein [K17317]
* AMK02_CH00508: ABC transporter substrate-binding protein [K10439]
* rbsB-1 (AMK02_CH00649): ribose ABC transporter substrate-binding protein RbsB 1 [K10439]
* rbsB-2 (AMK02_CH02470): ribose ABC transporter substrate-binding protein RbsB 2 [K10439]
* AMK02_CH03285: sugar ABC transporter substrate-binding protein [K10439]
* AMK02_CH03763: ribose ABC transporter substrate-binding protein [K10439]
* AMK02_PB00220: sugar ABC transporter substrate-binding protein [K10439]
* AMK02_PB00243: sugar ABC transporter substrate-binding protein [K10439]
* AMK02_PC00115: sugar ABC transporter substrate-binding protein [K10439]
* AMK02_PC00131: sugar ABC transporter substrate-binding protein [K10439]
* AMK02_PC00144: sugar ABC transporter substrate-binding protein [K10439]
* AMK02_PC00153: sugar ABC transporter substrate-binding protein [K10439]
* AMK02_PD00166: sugar ABC transporter substrate-binding protein [K10439]
* AMK02_PD00425: sugar ABC transporter substrate-binding protein [K10439]
* AMK02_CH00506: sugar ABC transporter permease protein [K10440]
* rbsC-1 (AMK02_CH00651): ribose ABC transporter permease protein RbsC 1 [K10440]
* rbsC-2 (AMK02_CH02469): ribose ABC transporter permease protein RbsC 2 [K10440]
* AMK02_CH03282: sugar ABC transporter permease protein [K10440]
* AMK02_CH03764: ribose ABC transporter permease protein [K10440]
* AMK02_PB00219: sugar ABC transporter permease protein [K10440]
* AMK02_PB00245: sugar ABC transporter permease protein [K10440]
* AMK02_PB00246: sugar ABC transporter permease protein [K10440]
* AMK02_PC00117: sugar ABC transporter permease protein [K10440]
* AMK02_PC00118: sugar ABC transporter permease protein [K10440]
* AMK02_PC00155: sugar ABC transporter permease protein [K10440]
* AMK02_PC00156: sugar ABC transporter permease protein [K10440]
* AMK02_PD00164: ribose ABC transporter permease protein [K10440]
* AMK02_PD00427: sugar ABC transporter permease protein [K10440]
* AMK02_PD00428: sugar ABC transporter permease protein [K10440]
* AMK02_CH00507: sugar ABC transporter ATP-binding protein [K10441; EC 7.5.2.7]
* AMK02_CH00650: ribose/galactose/methyl galactoside ABC transporter ATP-binding protein [K10441; EC 7.5.2.7]
* rbsA-1 (AMK02_CH02471): ribose ABC transporter ATP-binding protein RbsA 1 [K10441; EC 7.5.2.7]
* AMK02_CH03765: ribose ABC transporter ATP-binding protein [K10441; EC 7.5.2.7]
* AMK02_PB00218: sugar ABC transporter ATP-binding protein [K10441; EC 7.5.2.7]
* AMK02_PB00244: sugar ABC transporter ATP-binding protein [K10441; EC 7.5.2.7]
* AMK02_PC00116: sugar ABC transporter ATP-binding protein [K10441; EC 7.5.2.7]
* AMK02_PC00154: sugar ABC transporter ATP-binding protein [K10441; EC 7.5.2.7]
* AMK02_PD00165: sugar ABC transporter ATP-binding protein [K10441; EC 7.5.2.7]
* AMK02_PD00426: sugar ABC transporter ATP-binding protein [K10441; EC 7.5.2.7]
* araF (AMK02_CH03817): L-arabinose transporter substrate-binding protein AraF [K10537]
* araH (AMK02_CH03815): L-arabinose transporter permease protein AraH [K10538]
* araG (AMK02_CH03816): L-arabinose transporter ATP-binding protein AraG [K10539; EC 7.5.2.12]
* AMK02_CH02147: sugar ABC transporter substrate-binding protein [K23508]
* AMK02_CH02149: sugar ABC transporter permease protein [K23509]
* AMK02_CH02150: sugar ABC transporter permease protein [K23509]
* AMK02_CH02148: sugar ABC transporter ATP-binding protein [K10820; EC 7.5.2.9]
* xylF (AMK02_CH03264): xylose ABC transporter substrate-binding protein XylF [K10543]
* AMK02_PB00312: sugar ABC transporter substrate-binding protein [K10543]
* xylH (AMK02_CH03265): xylose ABC transporter permease protein XylH [K10544]
* AMK02_PB00310: ABC transporter permease protein [K10544]
* AMK02_CH03266: sugar ABC transporter ATP-binding protein [K10545; EC 7.5.2.10]
* AMK02_PB00311: ABC transporter ATP-binding protein [K10545; EC 7.5.2.10]
* AMK02_CH00483: sugar ABC transporter substrate-binding protein [K10552]
* AMK02_CH00484: sugar ABC transporter permease protein [K10553]
* AMK02_CH00485: sugar ABC transporter ATP-binding protein [K10554]
* AMK02_PE00301: sugar ABC transporter substrate-binding protein [K10559]
* AMK02_PE00299: sugar ABC transporter permease protein [K10560]
* AMK02_PE00298: sugar ABC transporter permease protein [K10561]
* rbsA-2 (AMK02_PE00300): ribose ABC transporter ATP-binding protein RbsA 2 [K10562; EC 7.5.2.-]
* rbsB-3 (AMK02_PD00043): ribose ABC transporter substrate-binding protein RbsB 3 [K17202]
* rbsC-3 (AMK02_PD00040): ribose ABC transporter permease protein RbsC 3 [K17203]
* rbsA-3 (AMK02_PD00041): ribose ABC transporter ATP-binding protein RbsA 3 [K17204]
* AMK02_CH02731: rhizopine ABC transporter substrate-binding protein [K17213]
* AMK02_CH04111: rhizopine ABC transporter substrate-binding protein [K17213]
* AMK02_PD00251: rhizopine ABC transporter substrate-binding protein [K17213]
* AMK02_CH04113: sugar ABC transporter permease protein [K17214]
* AMK02_CH04112: sugar ABC transporter ATP-binding protein [K17215]
* AMK02_PA00121: sugar ABC transporter substrate-binding protein [K17237]
* AMK02_PA00120: sugar ABC transporter permease protein [K17238]
* AMK02_PA00119: sugar ABC transporter permease protein [K17239]
* AMK02_PA00118: sugar ABC transporter ATP-binding protein [K17240]
* AMK02_PA00024: sugar ABC transporter substrate-binding protein [K17321]
* AMK02_PA00021: sugar ABC transporter permease protein [K17322]
* AMK02_PA00022: sugar ABC transporter permease protein [K17323]
* AMK02_PA00019: sn-glycerol-3-phosphate ABC transporter ATP-binding protein [K17324]
* AMK02_PA00020: sn-glycerol-3-phosphate ABC transporter ATP-binding protein [K17325]
* ugpB-1 (AMK02_CH02843): sn-glycerol-3-phosphate ABC transporter substrate-binding protein UgpB 1 [K05813]
* ugpB-2 (AMK02_CH03455): sn-glycerol 3-phosphate ABC transporter substrate-binding protein UgpB 2 [K05813]
* ugpB-3 (AMK02_PB00121): sn-glycerol-3-phosphate ABC transporter substrate-binding protein UgpB 3 [K05813]
* ugpA-1 (AMK02_CH02842): sn-glycerol-3-phosphate ABC transporter permease protein UgpA 1 [K05814]
* ugpA-2 (AMK02_CH03454): sn-glycerol-3-phosphate ABC transporter permease protein UgpA 2 [K05814]
* ugpA-3 (AMK02_PB00122): sn-glycerol-3-phosphate ABC transporter permease protein UgpA 3 [K05814]
* ugpE-1 (AMK02_CH02841): sn-glycerol-3-phosphate ABC transporter permease protein UgpE 1 [K05815]
* ugpE-2 (AMK02_CH03453): sn-glycerol-3-phosphate ABC transporter permease protein UgpE 2 [K05815]
* ugpE-3 (AMK02_PB00123): sn-glycerol-3-phosphate ABC transporter permease protein UgpE 3 [K05815]
* ugpC-1 (AMK02_CH02844): sn-glycerol-3-phosphate ABC transporter ATP-binding protein UgpC 1 [K05816; EC 7.6.2.10]
* ugpC-2 (AMK02_CH03452): sn-glycerol-3-phosphate ABC transporter ATP-binding protein UgpC 2 [K05816; EC 7.6.2.10]
* ugpC-3 (AMK02_PB00124): sn-glycerol-3-phosphate ABC transporter ATP-binding protein UgpC 3 [K05816; EC 7.6.2.10]
* AMK02_CH00538: ABC transporter substrate-binding protein [K02040]
* pstC (AMK02_CH00539): phosphate ABC transporter permease protein PstC [K02037]
* pstA (AMK02_CH00540): phosphate ABC transporter permease protein PstA [K02038]
* pstB (AMK02_CH00541): phosphate ABC transporter ATP-binding protein PstB [K02036; EC 7.3.2.1]
* phnD (AMK02_CH00166): phosphonate ABC transporter substrate-binding protein PhnD [K02044]
* AMK02_CH00164: phosphonate ABC transporter permease protein [K02042]
* phnE (AMK02_CH00165): phosphonate ABC transporter permease protein PhnE [K02042]
* phnC (AMK02_CH00167): phosphonate ABC transporter ATP-binding protein PhnC [K02041; EC 7.3.2.2]
* occT-1 (AMK02_CH02206): octopine ABC transporter substrate-binding protein OccT 1 [K10018]
* nocT (AMK02_PC00202): nopaline ABC transporter substrate-binding protein NocT [K10018]
* occT-2 (AMK02_PE00092): octopine ABC transporter substrate-binding protein OccT 2 [K10018]
* occM-1 (AMK02_CH02202): octopine ABC transporter permease protein OccM 1 [K10019]
* nocM-1 (AMK02_PC00203): nopaline ABC transporter permease protein NocM 1 [K10019]
* occM-2 (AMK02_PE00094): octopine ABC transporter permease protein OccM 2 [K10019]
* occQ-1 (AMK02_CH02203): octopine ABC transporter permease protein OccQ 1 [K10020]
* nocQ (AMK02_PC00204): nopaline ABC transporter permease protein NocQ [K10020]
* occQ-2 (AMK02_PE00093): octopine ABC transporter permease protein OccQ 2 [K10020]
* occP-1 (AMK02_CH02201): octopine ABC transporter ATP-binding protein OccP 1 [K10021; EC 7.4.2.1]
* occP-2 (AMK02_PE00095): octopine ABC transporter ATP-binding protein OccP 2 [K10021; EC 7.4.2.1]
* aapJ (AMK02_CH01963): general L-amino acid ABC transporter substrate-binding protein AapJ [K09969]
* bztA (AMK02_CH02028): glutamate/glutamine/aspartate/asparagine ABC transporter substrate-binding protein BztA [K09969]
* aapQ (AMK02_CH01962): general L-amino acid ABC transporter permease protein AapQ [K09970]
* bztB (AMK02_CH02029): glutamate/glutamine/aspartate/asparagine ABC transporter permease protein BztB [K09970]
* aapM (AMK02_CH01961): general L-amino acid ABC transporter permease protein AapM [K09971]
* bztC (AMK02_CH02030): glutamate/glutamine/aspartate/asparagine ABC transporter permease protein BztC [K09971]
* aapP (AMK02_CH01960): general L-amino acid ABC transporter ATP-binding protein AapP [K09972; EC 7.4.2.1]
* bztD (AMK02_CH02031): glutamate/glutamine/aspartate/asparagine ABC transporter ATP-binding protein BztD [K09972; EC 7.4.2.1]
* tcyA (AMK02_CH04131): L-cystine ABC transporter substrate-binding protein TcyA [K02424]
* tcyB (AMK02_CH04130): L-cystine ABC transporter permease protein TcyB [K10009]
* tcyC (AMK02_CH04129): L-cystine ABC transporter ATP-binding protein TcyC [K10010; EC 7.4.2.1]
* AMK02_PE00231: amino acid ABC transporter substrate-binding protein [K16957]
* AMK02_PE00232: amino acid ABC transporter permease protein [K16958]
* AMK02_PE00233: amino acid ABC transporter permease protein [K16959]
* AMK02_PE00230: amino acid ABC transporter ATP-binding protein [K16960; EC 7.4.2.1]
* AMK02_CH02034: branched-chain amino acid ABC transporter substrate-binding protein [K01999]
* AMK02_CH02339: amino acid ABC transporter substrate-binding protein [K01999]
* AMK02_CH03182: Leu/Ile/Val ABC transporter substrate-binding protein [K01999]
* AMK02_CH03403: high-affinity branched-chain amino acid ABC transporter substrate-binding protein [K01999]
* AMK02_CH03548: high-affinity branched-chain amino acid ABC transporter substrate-binding protein [K01999]
* AMK02_PE00287: high-affinity branched-chain amino acid ABC transporter substrate-binding protein [K01999]
* AMK02_CH01524: branched-chain amino acid ABC transporter permease protein [K01997]
* AMK02_CH02035: branched-chain amino acid ABC transporter permease protein [K01997]
* livH-1 (AMK02_CH03408): high-affinity branched-chain amino acid ABC transporter permease protein LivH 1 [K01997]
* AMK02_CH03549: high-affinity branched-chain amino acid ABC transporter permease protein [K01997]
* livH-2 (AMK02_PE00290): high-affinity branched-chain amino acid ABC transporter permease protein LivH 2 [K01997]
* AMK02_CH02036: branched-chain amino acid ABC transporter permease protein [K01998]
* livM-1 (AMK02_CH03407): high-affinity branched-chain amino acid ABC transporter permease protein LivM 1 [K01998]
* AMK02_CH03550: high-affinity branched-chain amino acid ABC transporter permease protein [K01998]
* livM-2 (AMK02_PE00291): high-affinity branched-chain amino acid ABC transporter permease protein LivM 2 [K01998]
* AMK02_CH02037: branched-chain amino acid ABC transporter ATP-binding protein [K01995]
* livG-1 (AMK02_CH03406): high-affinity branched-chain amino acid ABC transporter ATP-binding protein LivG 1 [K01995]
* AMK02_CH03551: high-affinity branched-chain amino acid ABC transporter ATP-binding protein [K01995]
* livG-2 (AMK02_PE00288): high-affinity branched-chain amino acid ABC transporter ATP-binding protein LivG 2 [K01995]
* AMK02_CH02038: branched-chain amino acid ABC transporter ATP-binding protein [K01996]
* livF-1 (AMK02_CH03405): high-affinity branched-chain amino acid ABC transporter ATP-binding protein LivF 1 [K01996]
* AMK02_CH03552: high-affinity branched-chain amino acid ABC transporter ATP-binding protein [K01996]
* livF-2 (AMK02_PE00289): high-affinity branched-chain amino acid ABC transporter ATP-binding protein LivF 2 [K01996]
* metQ (AMK02_PA00146): methionine-binding lipoprotein MetQ [K02073]
* metI (AMK02_PA00144): methionine ABC transporter permease protein MetI [K02072]
* metN (AMK02_PA00145): methionine ABC transporter ATP-binding protein MetN [K02071]
* AMK02_CH03399: urea ABC transporter substrate-binding protein UrtA [K11959]
* AMK02_CH03398: urea ABC transporter permease protein UrtB [K11960]
* AMK02_CH03397: urea ABC transporter permease protein UrtC [K11961]
* AMK02_CH03396: urea ABC transporter ATP-binding protein UrtD [K11962]
* AMK02_CH03394: urea ABC transporter ATP-binding protein UrtE [K11963]
* oppA (AMK02_CH03186): oligopeptide ABC transporter substrate-binding protein OppA [K15580]
* oppB (AMK02_CH03187): oligopeptide ABC transporter permease protein OppB [K15581]
* oppC (AMK02_CH03188): oligopeptide ABC transporter permease protein OppC [K15582]
* oppD (AMK02_CH03189): oligopeptide ABC transporter ATP-binding protein OppD [K15583]
* oppF (AMK02_CH03190): oligopeptide ABC transporter ATP-binding protein OppF [K10823]
* dppA (AMK02_CH00775): dipeptide ABC transporter substrate-binding protein DppA [K12368]
* dppB (AMK02_CH00776): dipeptide ABC transporter permease protein DppB [K12369]
* dppC (AMK02_CH00777): dipeptide ABC transporter permease protein DppC [K12370]
* dppD (AMK02_CH00778): dipeptide ABC transporter ATP-binding protein DppD [K12371]
* dppF (AMK02_CH00779): dipeptide ABC transporter ATP-binding protein DppF [K12372]
* AMK02_CH00182: oligopeptide ABC transporter substrate-binding protein [K13893]
* AMK02_CH00183: ABC transporter permease protein [K13894]
* AMK02_CH00184: ABC transporter permease protein [K13895]
* AMK02_CH00185: oligopeptide ABC transporter ATP-binding protein [K13896]
* fhuD (AMK02_PD00410): iron(3+)-hydroxamate ABC transporter substrate-binding protein FhuD [K23227]
* fhuB (AMK02_PD00411): iron(3+)-hydroxamate ABC transporter permease protein FhuB [K23228]
* fhuC (AMK02_PE00294): Fe(3+)-hydroxamate ABC transporter ATP-binding protein FhuC [K10829; EC 7.2.2.16]
* znuA (AMK02_CH02799): Zn-uptake transporter substrate-binding protein ZnuA [K09815]
* AMK02_PD00118: YodA superfamily protein [K09815]
* znuB (AMK02_CH02797): Zn-uptake transporter permease protein ZnuB [K09816]
* znuC (AMK02_CH02798): Zn-uptake transporter ATP-binding protein ZnuC [K09817; EC 7.2.2.20]
* bioY (AMK02_CH00971): biotin transporter protein BioY [K03523]
* bioN (AMK02_CH00972): biotin/cobalt ABC/ECF transporter permease protein [K16783]
* bioM (AMK02_CH00973): biotin/cobalt ABC transporter ATP-binding protein [K16784; EC 7.6.2.-]
* AMK02_CH00791: polysaccharide ABC transporter permease protein [K09690]
* AMK02_CH00792: polysaccharide ABC transporter Wzt-like ATP-binding protein [K09691; EC 7.5.2.14]
* nodJ (AMK02_PC00318): nodulation factor ABC transporter permease protein NodJ [K09694]
* nodI (AMK02_PC00319): nodulation factor ABC transporter ATP-binding protein NodI [K09695]
* lolC (AMK02_CH01661): lipoprotein-releasing system transmembrane protein LolC [K09808]
* lolD (AMK02_CH01662): lipoprotein-releasing system ATP-binding protein LolD [K09810; EC 7.6.2.-]
* ccmD (AMK02_CH04073): cytochrome-c heme transporter protein CcmD/CycX [K02196]
* ccmC (AMK02_CH04072): cytochrome-c heme transporter protein CcmC/CycZ [K02195]
* ccmB (AMK02_CH04071): cytochrome-c heme transporter protein CcmB/CycW [K02194]
* ccmA (AMK02_CH04070): cytochrome-c heme transporter ATP-binding protein CcmA [K02193; EC 7.6.2.5]
* AMK02_CH01510: YjgP/YjgQ family permease protein [K07091]
* AMK02_CH01509: YjgP/YjgQ family permease protein [K11720]
* AMK02_CH00421: ABC transporter ATP-binding protein [K06861; EC 7.5.2.5]
* AMK02_CH03925: cell division protein [K09811]
* ftsE (AMK02_CH03924): cell-division ATP-binding protein FtsE [K09812]
* AMK02_CH00178: lipid A transporter permease/ATP-binding protein [K11085; EC 7.5.2.6]
* AMK02_PE00024: multidrug ABC transporter ATP-binding/permease protein [K18889]
* AMK02_PE00023: multidrug ABC transporter ATP-binding/permease protein [K18890]
* AMK02_CH01422: ABC transporter ATP-binding protein [K11004]
* AMK02_CH01463: ABC transporter ATP-binding protein [K24821]
* AMK02_CH03129: multidrug ABC transporter permease/ATP-binding protein [K18893]
* AMK02_CH03131: multidrug ABC transporter permease/ATP-binding protein [K18893]
* AMK02_PD00051: multidrug ABC transporter permease/ATP-binding protein [K18893]
* AMK02_CH00347: protease secretion system ABC transporter ATP-binding protein PrtD [K12536]
* AMK02_CH03320: protease secretion system ABC transporter ATP-binding protein PrtD [K12536]
* AMK02_PC00369: bacteriocin ABC transporter ATP-binding protein [K20344]
* cydC (AMK02_PA00128): cysteine ABC transporter ATP-binding/permease protein CydC [K16012]
* cydD (AMK02_PA00127): cysteine ABC transporter ATP-binding/permease protein CydD [K16013]
* AMK02_CH00513: ABC transporter ATP-binding protein [K02471]
* AMK02_CH04158: ABC transporter ATP-binding/permease protein [K02471]
